Cardiolipin Biosynthesis CL(20:2(11Z,14Z)/18:1(9Z)/18:1(9Z)/22:6(4Z,7Z,10Z,13Z,16Z,19Z)) (SMP0320917)

Organism: Mus musculus
Category: Metabolite Pathway / Metabolic

Summary
Cardiolipin (CL) is an important component of the inner mitochondrial membrane where it constitutes about 20% of the total lipid composition. It is essential for the optimal function of numerous enzymes that are involved in mitochondrial energy metabolism (Wikipedia). Cardiolipin biosynthesis occurs mainly in the mitochondria, but there also exists an alternative synthesis route for CDP-diacylglycerol that takes place in the endoplasmic reticulum. This second route may supplement this pathway. All membrane-localized enzymes are coloured dark green in the image. First, dihydroxyacetone phosphate (or glycerone phosphate) from glycolysis is used by the cytosolic enzyme glycerol-3-phosphate dehydrogenase [NAD(+)] to synthesize sn-glycerol 3-phosphate. Second, the mitochondrial outer membrane enzyme glycerol-3-phosphate acyltransferase esterifies an acyl-group to the sn-1 position of sn-glycerol 3-phosphate to form 1-acyl-sn-glycerol 3-phosphate (lysophosphatidic acid or LPA). Third, the enzyme 1-acyl-sn-glycerol-3-phosphate acyltransferase converts LPA into phosphatidic acid (PA or 1,2-diacyl-sn-glycerol 3-phosphate) by esterifying an acyl-group to the sn-2 position of the glycerol backbone. PA is then transferred to the inner mitochondrial membrane to continue cardiolipin synthesis. Fourth, magnesium-dependent phosphatidate cytidylyltransferase catalyzes the conversion of PA into CDP-diacylglycerol. Fifth, CDP-diacylglycerol--glycerol-3-phosphate 3-phosphatidyltransferase synthesizes phosphatidylglycerophosphate (PGP). Sixth, phosphatidylglycerophosphatase and protein-tyrosine phosphatase dephosphorylates PGP to form phosphatidylglycerol (PG). Last, cardiolipin synthase catalyzes the synthesis of cardiolipin by transferring a phosphatidyl group from a second CDP-diacylglycerol to PG. It requires a divalent metal cation cofactor.

Proteins
Glycerol-3-phosphate dehydrogenase [NAD(+)], cytoplasmic (Gpd1, P13707); Glycerol-3-phosphate dehydrogenase [NAD(+)], cytoplasmic (Gpd1, Q5DTS5); 1-Acyl-sn-glycerol-3-phosphate acyltransferase epsilon (Agpat5, Q9D1E8); 1-acyl-sn-glycerol-3-phosphate acyltransferase epsilon (Agpat5, Q8CGN6); Phosphatidate cytidylyltransferase 2 (Cds2, Q99L43); Phosphatidate cytidylyltransferase 2 (Cds2, Q6NSU1); CDP-diacylglycerol--glycerol-3-phosphate 3-phosphatidyltransferase, mitochondrial (Pgs1, Q8BHF7); CDP-diacylglycerol--glycerol-3-phosphate 3-phosphatidyltransferase, mitochondrial (Pgs1, Q8R4R7); Phosphatidylglycerophosphatase and protein-tyrosine phosphatase 1 (Ptpmt1, Q66GT5); Phosphatidylglycerophosphatase and protein-tyrosine phosphatase 1 (Ptpmt1, Q9D622); Glycerol-3-phosphate acyltransferase; Cardiolipin synthase

Genes in the diagram
Gpam, Crls1

Metabolites
CDP-DG(18:1(9Z)/22:6(4Z,7Z,10Z,13Z,16Z,19Z)); Coenzyme A; Cytidine monophosphate; Cytidine triphosphate; Dihydroxyacetone phosphate; Eicosadienoyl-CoA; Glycerol 3-phosphate; Hydrogen Ion; LysoPA(20:2(11Z,14Z)/0:0); NAD; NADH; Oleoyl-CoA; PA(20:2(11Z,14Z)/18:1(9Z)); PG(16:0/16:0); Phosphate; Pyrophosphate; Water

Reactions among these elements
1. Dihydroxyacetone phosphate + NADH => Glycerol 3-phosphate + NAD; catalysed by Glycerol-3-phosphate dehydrogenase [NAD(+)], cytoplasmic (Gpd1)
2. Eicosadienoyl-CoA + Glycerol 3-phosphate => Coenzyme A + LysoPA(20:2(11Z,14Z)/0:0); catalysed by Glycerol-3-phosphate acyltransferase (Gpam)

References
PMID 3027100, PMID 3755721, PMID 3015943, PMID 1721057, PMID 16682971, PMID 16141072